Pyruvate metabolism in Clostridioides difficile CD196
Subsystem of Clostridium difficile CD196 (cgj-tang/MAMBO_MCMC_run), a genome-scale metabolic model of Clostridioides difficile CD196. It holds 11 reactions and 21 genes.
The model file names no subsystems; reactions are grouped by the subsystem or pathway that their identifiers have in BiGG, VMH, KEGG or MetaCyc, so a group may be only a fragment of its pathway.

1. aldehyde dehydrogenase (aminoacetaldehyde, nad[c]) (AACGLYDH), EC 1.2.1.3
   Aminoacetaldehyde + H2O + NAD+ <-> Glycine + 2 H+ + NADH  (cytosol)
   Genes: 645462.11.peg.2199 [g36]

2. acetate kinase (ACKr), EC 2.7.2.1
   acetate + ATP <-> Acetyl phosphate + ADP  (cytosol)
   Genes: 645462.11.peg.1084 [g53]

3. phosphotransacetylase (PTAr), EC 2.3.1.8
   Acetyl-CoA + phosphate <-> Acetyl phosphate + CoA  (cytosol)

4. alcohol dehydrogenase (ethanol) (ALCD2x), EC 1.1.1.1
   ethanol + NAD+ <-> acetaldehyde + H+ + NADH  (cytosol)
   Genes: 645462.11.peg.2918 [g41] or 645462.11.peg.368 [g42] or 645462.11.peg.3065 [g128] or 645462.11.peg.2960 [g129] or 645462.11.peg.2851 [g130] or 645462.11.peg.1888 [g131]

5. acetaldehyde dehydrogenase (acetylating) (ACALD), EC 1.2.1.10
   acetaldehyde + CoA + NAD+ <-> Acetyl-CoA + H+ + NADH  (cytosol)
   Genes: 645462.11.peg.2918 [g41] or 645462.11.peg.368 [g42]

6. Acetyl-CoA:carbon-dioxide ligase (ADP-forming) (ACCOACL), EC 6.4.1.2
   Acetyl-CoA + Carboxybiotin-carboxyl-carrier protein -> Holocarboxylase (biotin covalent bound to Lys residue of apoC) + Malonyl-CoA  (cytosol)
   Genes: 645462.11.peg.1921 [g44] and 645462.11.peg.1920 [g45]

7. Pyruvate-flavodoxin oxidoreductase (EC 1.2.7.-) (POR4), EC 1.2.7.1
   Acetyl-CoA + CO2 + Reduced ferredoxin <-> CoA + Oxidized ferredoxin + H+ + pyruvate  (cytosol)
   Genes: 645462.11.peg.2678 [g634]

8. D-lactate dehydrogenase (LDH_D), EC 1.1.1.28
   (R)-lactate + NAD+ <-> H+ + NADH + pyruvate  (cytosol)
   Genes: 645462.11.peg.394 [g334]

9. L-Lactate dehydrogenase, reversible (L_LACDr), EC 1.1.2.3
   2 Ferricytochrome c + (S)-lactate <-> 2 Ferrocytochrome C + 2 H+ + pyruvate  (cytosol)
   Genes: 645462.11.peg.2155 [g505]

10. pyruvate formate lyase (PFL), EC 2.3.1.54
   CoA + pyruvate -> Acetyl-CoA + Formate  (cytosol)
   Genes: 645462.11.peg.3297 [g577] or 645462.11.peg.750 [g578] or 645462.11.peg.169 [g579] or 645462.11.peg.1020 [g580] or 645462.11.peg.3298 [g608] or 645462.11.peg.749 [g609] or 645462.11.peg.1021 [g610] or 645462.11.peg.171 [g611]

11. D-Lactate dehydrogenase irreversible (D_LACD), EC 1.1.2.4, 1.1.2.5
   2 Ferricytochrome c + (R)-lactate -> 2 Ferrocytochrome C + 2 H+ + pyruvate  (cytosol)
   Genes: 645462.11.peg.394 [g334]